One subsystem of Path2Models BMID000000141156, a genome-scale metabolic model of Escherichia coli (strain SE11): 29 reactions and 32 genes.
The model assigns no subsystems; reactions are grouped by the KEGG pathway of their KEGG reaction, so a group may be only a fragment of its pathway. Arrows are two-way because the pipeline did not curate directions.

reaction | equation | compartment | EC | gene rule | PMID
L-aspartate:oxygen oxidoreductase | H(+) + hydrogen peroxide + Iminoaspartate <-> dioxygen + L-aspartate(1-) | intracellular | 1.4.3.16 | ECSE_2862 or MetaCyc_GHUU_2909_MONOMER | -
L-aspartate:NADP+ oxidoreductase (deaminating) | H(+) + H(+) + Iminoaspartate + NADPH <-> L-aspartate(1-) + NADP(+) | intracellular | 1.4.1.21 | ECSE_2862 | -
L-aspartate:NAD+ oxidoreductase (deaminating) | H(+) + H(+) + NADH(2-) + Iminoaspartate <-> L-aspartate(1-) + NAD(+) | intracellular | 1.4.1.21 | ECSE_2862 | -
deamido-NAD+:ammonia ligase (AMP-forming) | H(+) + diphosphate(3-) + AMP + NAD(+) <-> NH4(+) + ATP + deamido-NAD(2-) | intracellular | 6.3.1.5, 6.3.5.1 | ECSE_1910 or MetaCyc_GHUU_1940_MONOMER | -
Deamino-NAD+ nucleotidohydrolase | H2O + deamido-NAD(2-) <-> 2 H(+) + AMP + nicotinate beta-D-ribonucleotide | intracellular | 3.6.1.22, 3.6.1.9 | ECSE_4284 | -
Nicotinate-nucleotide:pyrophosphate phosphoribosyltransferase (carboxylating) | 2 H(+) + 5-phosphoribosyl diphosphate + quinolinate(2-) <-> diphosphate(3-) + CO(2) + nicotinate beta-D-ribonucleotide | intracellular | 2.4.2.19 | ECSE_0109 or MetaCyc_GHUU_109_MONOMER | -
Nicotinate D-ribonucleotide phosphohydrolase | nicotinate beta-D-ribonucleotide + H2O <-> beta-D-ribosylnicotinate + phosphate | intracellular | 3.1.3.5 | ECSE_0505 or ECSE_2548 or ECSE_2996 or ECSE_4648 | -
Nicotinate D-ribonucleoside:orthophosphate ribosyltransferase | H(+) + nicotinate + alpha-D-ribose 1-phosphate(2-) <-> beta-D-ribosylnicotinate + phosphate | intracellular | 2.4.2.1 | ECSE_4659 | -
ATP:nicotinamide-nucleotide adenylyltransferase | H(+) + nicotinate beta-D-ribonucleotide + ATP <-> diphosphate(3-) + deamido-NAD(2-) | intracellular | 2.7.7.1, 2.7.7.18 | ECSE_0708 or MetaCyc_GHUU_717_MONOMER | -
Deamido-NAD+:L-glutamine amido-ligase (AMP-forming) | H2O + ATP + deamido-NAD(2-) + L-glutamine zwitterion <-> H(+) + diphosphate(3-) + AMP + NAD(+) + L-glutamate | intracellular | 6.3.1.5, 6.3.5.1 | ECSE_1910 or MetaCyc_GHUU_1940_MONOMER | -
NAD+ phosphohydrolase | H2O + NAD(+) <-> 2 H(+) + AMP + beta-nicotinamide D-ribonucleotide | intracellular | 3.6.1.22, 3.6.1.9, 6.5.1.2 | ECSE_4284 or MetaCyc_GHUU_4375_MONOMER | -
ATP:nicotinamide-nucleotide adenylyltransferase | H(+) + ATP + beta-nicotinamide D-ribonucleotide <-> diphosphate(3-) + NAD(+) | intracellular | 2.7.7.1, 2.7.7.18 | ECSE_0708 or MetaCyc_GHUU_4768_MONOMER | -
ATP:NAD+ 2'-phosphotransferase | H(+) + NADP(+) + ADP <-> ATP + NAD(+) | intracellular | 2.7.1.23 | ECSE_2898 or ECSE_1723 or ECSE_1724 or ECSE_4257 or MetaCyc_GHUU_2949_MONOMER | -
NADPH:NAD+ oxidoreductase | NADPH + NAD(+) <-> NADH(2-) + NADP(+) | intracellular | 1.6.1.1, 1.6.1.2 | ECSE_4257 or ECSE_1723 or ECSE_1724 or ECSE_2898 or MetaCyc_GHUU_1751_MONOMER or MetaCyc_GHUU_1752_MONOMER or MetaCyc_GHUU_4339_MONOMER | -
6-hydroxy-3-succinoylpyridine hydrolase | 2 H(+) + 2 NADH(2-) + dioxygen + 4-(6-hydroxypyridin-3-yl)-4-oxobutanoate <-> 4-oxobutanoate + H2O + 2 NAD(+) + pyridine-2,5-diol | intracellular | 1.14.13.163, 3.7.1.- | - | -
2,5-dihydroxypyridine:oxygen 5,6-oxidoreductase | H(+) + N-formylmaleamate <-> dioxygen + pyridine-2,5-diol | intracellular | 1.13.11.9 | - | -
NADP+ 2'-phosphohydrolase | H2O + NADP(+) <-> NAD(+) + phosphate | intracellular | 3.1.3.- | - | -
NAD nucleosidase, mitochondrial | H2O + NAD(+) <-> H(+) + nicotinamide + ADP-D-ribose | intracellular | 3.2.2.5, 3.2.2.6, 3.5.1.- | - | -
Nicotinamide amidohydrolase | H2O + nicotinamide <-> NH4(+) + nicotinate | intracellular | 3.5.1.19 | ECSE_1939 or MetaCyc_GHUU_1969_MONOMER | -
Nicotinate D-ribonucleotide:diphosphate phosphoribosyltransferase | H(+) + nicotinate + 5-phosphoribosyl diphosphate <-> diphosphate(3-) + nicotinate beta-D-ribonucleotide | intracellular | 2.4.2.11 | ECSE_0991 or MetaCyc_GHUU_1015_MONOMER | -
Nicotinamide-D-ribonucleotide amidohydrolase | H2O + beta-nicotinamide D-ribonucleotide <-> NH4(+) + nicotinate beta-D-ribonucleotide | intracellular | 3.5.1.42 | MetaCyc_GHUU_3004_MONOMER | -
maleamate amidohydrolase | H2O + maleamate <-> maleate(2-) + NH4(+) | intracellular | 3.5.1.107 | - | -
Maleate cis-trans-isomerase | fumarate(2-) <-> maleate(2-) | intracellular | 5.2.1.1 | - | -
N-Ribosylnicotinamide:orthophosphate ribosyltransferase | H(+) + nicotinamide + alpha-D-ribose 1-phosphate(2-) <-> beta-nicotinamide D-riboside + phosphate | intracellular | 2.4.2.1 | ECSE_4659 | -
Nicotinamide ribonucleotide phosphohydrolase | H2O + beta-nicotinamide D-ribonucleotide <-> beta-nicotinamide D-riboside + phosphate | intracellular | 3.1.3.5 | ECSE_0505 or ECSE_2548 or ECSE_2996 or ECSE_4648 or MetaCyc_GHUU_513_MONOMER | -
ATP:N-ribosylnicotinamide 5'-phosphotransferase | H(+) + beta-nicotinamide D-ribonucleotide + ADP <-> beta-nicotinamide D-riboside + ATP | intracellular | 2.7.1.22 | MetaCyc_GHUU_4768_MONOMER | -
Nicotinamide D-ribonucleotide phosphoribohydrolase | H2O + beta-nicotinamide D-ribonucleotide <-> H(+) + nicotinamide + D-ribose 5-phosphate | intracellular | 3.2.2.14 | - | -
glycerone phosphate:iminosuccinate alkyltransferase (cyclizing) | Iminoaspartate + glycerone phosphate <-> 2 H2O + quinolinate(2-) + phosphate | intracellular | 2.5.1.72 | ECSE_0803 or MetaCyc_GHUU_826_MONOMER | -
N-formylmaleamic acid amidohydrolase | H2O + N-formylmaleamate <-> H(+) + formate + maleamate | intracellular | 3.5.1.106 | - | -

Genes: ECSE_4284, ECSE_2862, MetaCyc_GHUU_2909_MONOMER, ECSE_0803, MetaCyc_GHUU_826_MONOMER, ECSE_0109, MetaCyc_GHUU_109_MONOMER, ECSE_0505, ECSE_2548, ECSE_2996, ECSE_4648, ECSE_4659, ECSE_0708, MetaCyc_GHUU_717_MONOMER, ECSE_1910, MetaCyc_GHUU_1940_MONOMER, ECSE_0991, MetaCyc_GHUU_1015_MONOMER, ECSE_1939, MetaCyc_GHUU_1969_MONOMER, MetaCyc_GHUU_4375_MONOMER, MetaCyc_GHUU_4768_MONOMER, MetaCyc_GHUU_513_MONOMER, ECSE_2898, ECSE_1723, ECSE_1724, ECSE_4257, MetaCyc_GHUU_2949_MONOMER, MetaCyc_GHUU_1751_MONOMER, MetaCyc_GHUU_1752_MONOMER, MetaCyc_GHUU_4339_MONOMER, MetaCyc_GHUU_3004_MONOMER

Subsystem: Nicotinate and nicotinamide metabolism